# Degradation of aromatic compounds - Synechocystis sp. PCC 6803 GT-S
KEGG pathway syy01220
Organism: Synechocystis sp. PCC 6803 GT-S (Prokaryotes > Bacteria > Cyanobacteriota > Synechocystis)
Genes are placed on KEGG's reference pathway by orthology. The organism may not use every step.
Class: Pathway map

## Reactions
- 2-Carboxy-2,5-dihydro-5-oxofuran-2-acetate => 2-Oxo-2,3-dihydrofuran-5-acetate. 2-Carboxy-2,5-dihydro-5-oxofuran-2-acetate <=> 2-Oxo-2,3-dihydrofuran-5-acetate + CO2 (R03470, EC 4.1.1.44). Catalysed by 4-carboxymuconolactone decarboxylase: slr1853 (SYNGTS_1074).
- Phenol => 4-Hydroxybenzoate. 4-Hydroxybenzoate <=> Phenol + CO2 (R01238, EC 4.1.1.61). Catalysed by flavin prenyltransferase: ubiX (SYNGTS_0182).
- 6-Hydroxyhexanoic acid => Adipate semialdehyde. 6-Hydroxyhexanoic acid + NADP+ <=> Adipate semialdehyde + NADPH + H+ (R05231, EC 1.1.1.2). Catalysed by alcohol dehydrogenase (NADP+): slr0942 (SYNGTS_1828).
- 1-Hydroxymethylnaphthalene => 1-Naphthaldehyde. 1-Hydroxymethylnaphthalene + NAD+ <=> 1-Naphthaldehyde + NADH + H+ (R06917, EC 1.1.1.1). Catalysed by S-(hydroxymethyl)glutathione dehydrogenase / alcohol dehydrogenase: sll0990 (SYNGTS_0589).
- (2-Naphthyl)methanol => 2-Naphthaldehyde. (2-Naphthyl)methanol + NAD+ <=> 2-Naphthaldehyde + NADH + H+ (R06927, EC 1.1.1.1). Catalysed by S-(hydroxymethyl)glutathione dehydrogenase / alcohol dehydrogenase: sll0990.
